One subsystem of Path2Models BMID000000141589, a genome-scale metabolic model of Bartonella clarridgeiae (strain CIP 104772 / 73): 27 reactions and 31 genes.
The model assigns no subsystems; reactions are grouped by the KEGG pathway of their KEGG reaction, so a group may be only a fragment of its pathway. Arrows are two-way because the pipeline did not curate directions.

reaction | equation | compartment | EC | gene rule | PMID
D-fructose-1,6-bisphosphate D-glyceraldehyde-3-phosphate-lyase (glycerone-phosphate-forming) | D-fructofuranose 1,6-bisphosphate(4-) <-> D-glyceraldehyde 3-phosphate + glycerone phosphate | intracellular | 4.1.2.13 | BARCL_1239 or MetaCyc_GC2L_1291_MONOMER | -
D-glyceraldehyde-3-phosphate:NAD+ oxidoreductase (phosphorylating) | H(+) + NADH(2-) + 3-phosphonato-D-glyceroyl phosphate(4-) <-> D-glyceraldehyde 3-phosphate + NAD(+) + phosphate | intracellular | 1.2.1.12, 1.2.1.13, 1.2.1.59 | BARCL_1242 or MetaCyc_GC2L_1294_MONOMER | -
D-glyceraldehyde-3-phosphate aldose-ketose-isomerase | glycerone phosphate <-> D-glyceraldehyde 3-phosphate | intracellular | 5.3.1.1 | BARCL_0586 or MetaCyc_GC2L_603_MONOMER | -
D-glyceraldehyde-3-phosphate:NADP+ oxidoreductase (phosphorylating) | H(+) + 3-phosphonato-D-glyceroyl phosphate(4-) + NADPH <-> NADP(+) + D-glyceraldehyde 3-phosphate + phosphate | intracellular | 1.2.1.13, 1.2.1.59 | BARCL_1242 | -
enzyme N6-(dihydrolipoyl)lysine:NAD+ oxidoreductase | H(+) + NADH(2-) + Enzyme N6-(lipoyl)lysine <-> dihydrolipoylprotein + NAD(+) | intracellular | 1.8.1.4 | BARCL_0596 or BARCL_1376 or BARCL_1377 or BARCL_1378 or BARCL_0593 or BARCL_0594 or BARCL_0595 | -
acetyl-CoA:enzyme N6-(dihydrolipoyl)lysine S-acetyltransferase | dihydrolipoylprotein + acetyl-CoA(4-) <-> CoA + [Dihydrolipoyllysine-residue acetyltransferase] S-acetyldihydrolipoyllysine | intracellular | 2.3.1.12 | BARCL_0595 or BARCL_0593 or BARCL_0594 or BARCL_0596 or BARCL_1376 | -
R03270 | H(+) + [Dihydrolipoyllysine-residue acetyltransferase] S-acetyldihydrolipoyllysine + Thiamine diphosphate <-> 2-Hydroxyethyl-ThPP + Enzyme N6-(lipoyl)lysine | intracellular | 1.2.4.1 | BARCL_0593 or BARCL_0594 or BARCL_0595 or BARCL_0596 or BARCL_1376 | -
pyruvate:thiamin diphosphate acetaldehydetransferase (decarboxylating) | H(+) + H(+) + pyruvate + Thiamine diphosphate <-> CO(2) + 2-Hydroxyethyl-ThPP | intracellular | 1.2.4.1, 2.2.1.6, 4.1.1.1 | BARCL_0593 or BARCL_0594 or BARCL_0595 or BARCL_0596 or BARCL_1376 or MetaCyc_GC2L_610_MONOMER or MetaCyc_GC2L_611_MONOMER | -
pyruvate:ferredoxin 2-oxidoreductase (CoA-acetylating) | H(+) + CO(2) + reduced ferredoxin + acetyl-CoA(4-) <-> CoA + oxidized ferredoxin + pyruvate | intracellular | 1.2.7.-, 1.2.7.1 | BARCL_0593 or BARCL_0594 or BARCL_0595 or BARCL_0596 or BARCL_1376 | -
ATP:pyruvate 2-O-phosphotransferase | pyruvate + ATP <-> H(+) + ADP + phosphoenolpyruvate | intracellular | 2.7.1.40 | BARCL_0571 | -
2-phospho-D-glycerate hydro-lyase (phosphoenolpyruvate-forming) | H2O + phosphoenolpyruvate <-> 2-phospho-D-glycerate | intracellular | 4.2.1.11 | BARCL_0590 or MetaCyc_GC2L_607_MONOMER | -
2-Phospho-D-glycerate 2,3-phosphomutase | 3-phospho-D-glycerate <-> 2-phospho-D-glycerate | intracellular | 5.4.2.1, 5.4.2.4 | BARCL_0257 or MetaCyc_GC2L_267_MONOMER | -
ATP:oxaloacetate carboxy-lyase (transphosphorylating;phosphoenolpyruvate-forming) | CO(2) + ADP + phosphoenolpyruvate <-> ATP + oxaloacetate | intracellular | 4.1.1.49 | - | -
(S)-Lactate:NAD+ oxidoreductase | H(+) + NADH(2-) + pyruvate <-> (S)-lactate + NAD(+) | intracellular | 1.1.1.27 | BARCL_0214 or MetaCyc_GC2L_1435_MONOMER | -
ethanol:NAD+ oxidoreductase | H(+) + NADH(2-) + acetaldehyde <-> ethanol + NAD(+) | intracellular | 1.1.1.1, 1.1.1.6, 1.1.1.71, 1.1.1.78 | - | -
Acetaldehyde:NAD+ oxidoreductase | H2O + acetaldehyde + NAD(+) <-> 2 H(+) + NADH(2-) + acetate | intracellular | 1.17.1.4, 1.2.1.18, 1.2.1.19, 1.2.1.21, 1.2.1.22, 1.2.1.24, 1.2.1.28, 1.2.1.3, 1.2.1.31, 1.2.1.32, 1.2.1.36, 1.2.1.39, 1.2.1.41, 1.2.1.46, 1.2.1.47, 1.2.1.48, 1.2.1.5, 1.2.1.69, 1.2.1.8, 1.5.1.12 | - | -
Acetate:CoA ligase (AMP-forming) | diphosphate(3-) + AMP + acetyl-CoA(4-) <-> CoA + acetate + ATP | intracellular | 6.2.1.1 | BARCL_1284 | -
Acetate:CoA ligase (ADP-forming) | CoA + acetate + ATP <-> acetyl-CoA(4-) + ADP + phosphate | intracellular | 6.2.1.13 | BARCL_1284 | -
D-Fructose-1,6-bisphosphate 1-phosphohydrolase | H2O + D-fructofuranose 1,6-bisphosphate(4-) <-> beta-D-fructofuranose 6-phosphate(2-) + phosphate | intracellular | 3.1.3.11 | BARCL_0667 or MetaCyc_GC2L_687_MONOMER | -
alpha-D-Glucose 6-phosphate ketol-isomerase | beta-D-fructofuranose 6-phosphate(2-) <-> alpha-D-glucose 6-phosphate(2-) | intracellular | 5.3.1.9 | BARCL_0249 or MetaCyc_GC2L_258_MONOMER | -
alpha-D-Glucose 1-phosphate 1,6-phosphomutase | alpha-D-glucose 6-phosphate(2-) <-> alpha-D-glucose 1-phosphate(2-) | intracellular | 5.4.2.10, 5.4.2.2, 5.4.2.5, 5.4.2.6, 5.4.2.8 | BARCL_1146 or MetaCyc_GC2L_1195_MONOMER | -
alpha-D-Glucose 6-phosphate ketol-isomerase | alpha-D-glucose 6-phosphate(2-) <-> beta-D-glucose 6-phosphate(2-) | intracellular | 5.1.3.15, 5.3.1.9 | BARCL_0249 | -
D-glucose-6-phosphate aldose-ketose-isomerase | beta-D-fructofuranose 6-phosphate(2-) <-> beta-D-glucose 6-phosphate(2-) | intracellular | 5.3.1.9 | BARCL_0249 or MetaCyc_GC2L_258_MONOMER | -
ATP:D-fructose-6-phosphate 1-phosphotransferase | H(+) + D-fructofuranose 1,6-bisphosphate(4-) + ADP <-> ATP + beta-D-fructofuranose 6-phosphate(2-) | intracellular | 2.7.1.11 | BARCL_0667 | -
ADP:D-fructose-6-phosphate 1-phosphotransferase | H(+) + AMP + D-fructofuranose 1,6-bisphosphate(4-) <-> ADP + beta-D-fructofuranose 6-phosphate(2-) | intracellular | 2.7.1.146 | BARCL_0667 | -
ATP:3-phospho-D-glycerate 1-phosphotransferase | 3-phosphonato-D-glyceroyl phosphate(4-) + ADP <-> 3-phospho-D-glycerate + ATP | intracellular | 2.7.2.3 | BARCL_1240 or MetaCyc_GC2L_1292_MONOMER | -
D-glucose 1-epimerase | beta-D-glucose <-> alpha-D-glucose | intracellular | 5.1.3.3 | - | -

Subsystem: Glycolysis / Gluconeogenesis